protein (wtscott31/megasphaera-mjr8396c-gem): THRBIOSYN-GS
Organism: Bifidobacterium adolescentis
7 reactions and 4 genes.

reaction | equation | compartment | EC | gene rule | PMID
ATP:L-aspartate 4-phosphotransferase | ATP + L-Aspartate <-> ADP + 4-Phospho-L-aspartate | cytosol | 2.7.2.4 | - | -
L-Aspartate-4-semialdehyde:NADP+ oxidoreductase (phosphorylating) | Phosphate + NADP + L-Aspartate4-semialdehyde <-> H+ + NADPH + 4-Phospho-L-aspartate | cytosol | 1.2.1.11 | WP_011742678.1 | -
L-Homoserine:NAD+ oxidoreductase | H+ + NADH + L-Aspartate4-semialdehyde -> NAD + L-Homoserine | cytosol | 1.1.1.3 | WP_038445158.1 | -
ATP:L-homoserine O-phosphotransferase | ATP + L-Homoserine -> H+ + ADP + O-Phospho-L-homoserine | cytosol | 2.7.1.39 | WP_038445159.1 | -
O-phospho-L-homoserine phosphate-lyase (adding water;L-threonine-forming) | H2O + O-Phospho-L-homoserine <-> Phosphate + L-Threonine | cytosol | 4.2.3.1 | WP_038444529.1 | -
L-Homoserine:NADP+ oxidoreductase | H+ + NADPH + L-Aspartate4-semialdehyde -> NADP + L-Homoserine | cytosol | 1.1.1.3 | WP_038445158.1 | -
O-Phospho-4-hydroxy-L-threonine phospho-lyase (adding water) | H2O + 4-(Phosphonooxy)-threonine <-> Phosphate + 4-Hydroxy-L-threonine | cytosol | 4.2.3.1 | WP_038444529.1 | -